Cardiolipin Biosynthesis CL(20:3(11Z,14Z,17Z)/14:0/20:2(11Z,14Z)/20:5(5Z,8Z,11Z,14Z,17Z)) (SMP0229083)

Organism: Homo sapiens
Category: Metabolite Pathway / Metabolic

Description:
Cardiolipin (CL) is an important component of the inner mitochondrial membrane where it constitutes about 20% of the total lipid composition. It is essential for the optimal function of numerous enzymes that are involved in mitochondrial energy metabolism (Wikipedia). Cardiolipin biosynthesis occurs mainly in the mitochondria, but there also exists an alternative synthesis route for CDP-diacylglycerol that takes place in the endoplasmic reticulum. This second route may supplement this pathway. All membrane-localized enzymes are coloured dark green in the image. First, dihydroxyacetone phosphate (or glycerone phosphate) from glycolysis is used by the cytosolic enzyme glycerol-3-phosphate dehydrogenase [NAD(+)] to synthesize sn-glycerol 3-phosphate. Second, the mitochondrial outer membrane enzyme glycerol-3-phosphate acyltransferase esterifies an acyl-group to the sn-1 position of sn-glycerol 3-phosphate to form 1-acyl-sn-glycerol 3-phosphate (lysophosphatidic acid or LPA). Third, the enzyme 1-acyl-sn-glycerol-3-phosphate acyltransferase converts LPA into phosphatidic acid (PA or 1,2-diacyl-sn-glycerol 3-phosphate) by esterifying an acyl-group to the sn-2 position of the glycerol backbone. PA is then transferred to the inner mitochondrial membrane to continue cardiolipin synthesis. Fourth, magnesium-dependent phosphatidate cytidylyltransferase catalyzes the conversion of PA into CDP-diacylglycerol. Fifth, CDP-diacylglycerol--glycerol-3-phosphate 3-phosphatidyltransferase synthesizes phosphatidylglycerophosphate (PGP). Sixth, phosphatidylglycerophosphatase and protein-tyrosine phosphatase dephosphorylates PGP to form phosphatidylglycerol (PG). Last, cardiolipin synthase catalyzes the synthesis of cardiolipin by transferring a phosphatidyl group from a second CDP-diacylglycerol to PG. It requires a divalent metal cation cofactor.

Proteins:
Glycerol-3-phosphate dehydrogenase [NAD(+)], cytoplasmic (GPD1, P21695); 1-Acyl-sn-glycerol-3-phosphate acyltransferase epsilon (AGPAT5, Q9NUQ2); Phosphatidate cytidylyltransferase 2 (CDS2, O95674); CDP-diacylglycerol--glycerol-3-phosphate 3-phosphatidyltransferase, mitochondrial (PGS1, Q32NB8); Phosphatidylglycerophosphatase and protein-tyrosine phosphatase 1 (PTPMT1, Q8WUK0); Cardiolipin synthase (CRLS1, Q9UJA2); Glycerol-3-phosphate acyltransferase

Genes in the diagram:
GPAM

Metabolites:
Coenzyme A; Cytidine monophosphate; Cytidine triphosphate; Dihydroxyacetone phosphate; Eicosatrienoyl-CoA; Glycerol 3-phosphate; Hydrogen Ion; NAD; NADH; PG(16:0/16:0); Phosphate; Pyrophosphate; Tetradecanoyl-CoA ; Water

Reactions among these elements:
1. Dihydroxyacetone phosphate + NADH => Glycerol 3-phosphate + NAD; catalysed by Glycerol-3-phosphate dehydrogenase [NAD(+)], cytoplasmic (GPD1)

References:
PMID 16678169, PMID 21173190, PMID 22409430, PMID 18238778, PMID 24549054, PMID 7772607, PMID 14702039, PMID 17974005